One subsystem of AGORA2 Escherichia coli TA007, a genome-scale metabolic model of Escherichia coli TA007, version 2.01: 15 reactions and 12 genes.

1. 4-hydroxy-tetrahydrodipicolinate synthase
   L-Aspartate 4-semialdehyde + Pyruvate <=> 4-hydroxy-tetrahydrodipicolinate + H2O + H+  (cytosol)
   Genes: 656429.3.3132.peg

2. 4-hydroxy-tetrahydrodipicolinate reductase
   4-hydroxy-tetrahydrodipicolinate + H+ + NADH <=> H2O + NAD+ + 2,3,4,5-Tetrahydrodipicolinate  (cytosol)
   Genes: 656429.3.3330.peg

3. tetrahydrodipicolinate succinylase, EC 2.3.1.117
   H2O + Succinyl-CoA + 2,3,4,5-Tetrahydrodipicolinate => CoA + N-Succinyl-2-L-amino-6-oxoheptanedioate  (cytosol)
   Genes: 656429.3.3472.peg
   MetaNetX MNXR5036

4. succinyldiaminopimelate transaminase, EC 2.6.1.17
   2-Oxoglutarate + N-Succinyl-LL-2,6-diaminoheptanedioate <=> L-glutamate + N-Succinyl-2-L-amino-6-oxoheptanedioate  (cytosol)
   Genes: 656429.3.4084_8.peg
   MetaNetX MNXR32377

5. 5-aminopentanoate:2-oxoglutarate aminotransferase, EC 2.6.1.48
   5-Aminopentanoate + 2-Oxoglutarate <=> L-glutamate + 5-Oxopentanoate  (cytosol)
   MetaNetX MNXR30727

6. glutarate-semialdehyde:NAD+ oxidoreductase, EC 1.2.1.20
   H2O + NAD+ + 5-Oxopentanoate <=> Glutarate + 2 H+ + NADH  (cytosol)
   MetaNetX MNXR4009

7. glutaryl-CoA synthetase, EC 6.2.1.6
   ATP + CoA + Glutarate => ADP + glutaryl-CoA(5-) + phosphate  (cytosol)

8. N-acetyl-L,L-diaminopimelate deacetylase, EC 3.5.1.47
   H2O + N6-Acetyl-LL-2,6-diaminoheptanedioate <=> LL-2,6-Diaminoheptanedioate + Acetate  (cytosol)
   Genes: 656429.3.4837_17.peg
   MetaNetX MNXR6536

9. diaminopimelate epimerase, EC 5.1.1.7
   LL-2,6-Diaminoheptanedioate <=> meso-2,6-Diaminoheptanedioate  (cytosol)
   Genes: ERHG_RS02295
   MetaNetX MNXR1432

10. diaminopimelate decarboxylase, EC 4.1.1.20
   meso-2,6-Diaminoheptanedioate + H+ => CO2 + L-lysine  (cytosol)
   Genes: 656429.3.1121_21.peg or 656429.3.4819_22.peg
   MetaNetX MNXR1430

11. Lysine 2,3-aminomutase (EC 5.4.3.2)
   L-lysine <=> (3S)-3,6-Diaminohexanoate  (cytosol)
   Genes: ERHG_RS07465
   MetaNetX MNXR3345

12. lysine decarboxylase, EC 4.1.1.18
   H+ + L-lysine => 1,5-Diaminopentane + CO2  (cytosol)
   Genes: ERHG_RS04825 or ERHG_RS08170
   MetaNetX MNXR3346

13. Cadaverine aminotranferase
   1,5-Diaminopentane + 2-Oxoglutarate => L-glutamate + H2O + H+ + Piperideine  (cytosol)

14. Piperideine dehydrogenase, EC 1.5.1
   2 H2O + NAD+ + Piperideine => 5-Aminopentanoate + H+ + NADH  (cytosol)

15. succinyl-diaminopimelate desuccinylase, EC 3.5.1.18
   H2O + N-Succinyl-LL-2,6-diaminoheptanedioate => LL-2,6-Diaminoheptanedioate + Succinate  (cytosol)
   Genes: 656429.3.3140.peg
   MetaNetX MNXR4792

Genes: 656429.3.3330.peg, 656429.3.3132.peg, 656429.3.4837_17.peg, 656429.3.1121_21.peg, 656429.3.4819_22.peg, ERHG_RS02295, ERHG_RS07465, ERHG_RS04825, ERHG_RS08170, 656429.3.3140.peg, 656429.3.4084_8.peg, 656429.3.3472.peg

Subsystem: Lysine metabolism